One subsystem of Gut microbiome atlas model msp_0212, a genome-scale metabolic model of Dialister invisus (metagenomic species pangenome msp_0212): 9 reactions.
The model file names no subsystems; reactions are grouped by the subsystem or pathway that their identifiers have in BiGG, VMH, KEGG or MetaCyc, so a group may be only a fragment of its pathway.

- NADH + H+ + D-Glyceraldehyde → NAD + Glycerol in the cytosol. Glycerol:NAD+ oxidoreductase (EC 1.1.1.1, 1.1.1.2, 1.1.1.21, 1.1.1.72), no gene assigned.
- NADPH + H+ + D-Glyceraldehyde → NADP + Glycerol in the cytosol. Glycerol:NADP+ oxidoreductase (EC 1.1.1.1, 1.1.1.2, 1.1.1.21, 1.1.1.72), no gene assigned.
- H2O + NAD + D-Glyceraldehyde → NADH + 2 H+ + Glycerate in the cytosol. D-Glyceraldehyde:NAD+ oxidoreductase (EC 1.2.1.3), no gene assigned.
- Glycerol-3-phosphate + Acyl-CoA → CoA + 1-Acyl-sn-glycerol 3-phosphate in the cytosol. acyl-CoA:sn-glycerol-3-phosphate 1-O-acyltransferase (EC 2.3.1.15), no gene assigned.
- 1-Acyl-sn-glycerol 3-phosphate + Acyl-CoA → CoA + 1,2-diacyl-sn-glycerol 3-phosphate in the cytosol. 1-acylglycerol-3-phosphate O-acyltransferase (EC 2.3.1.51), no gene assigned.
- ATP + 1,2-Diacyl-sn-glycerol → ADP + 1,2-diacyl-sn-glycerol 3-phosphate in the cytosol. ATP:1,2-diacylglycerol 3-phosphotransferase (EC 2.7.1.107), no gene assigned.
- H2O + 1,2-Diacyl-sn-glycerol → Carboxylic acid + H+ + Glyceride in the cytosol. 1,2-Diacyl-sn-glycerol acylhydrolase (EC 3.1.1.3, 3.1.1.79), no gene assigned.
- UDP-glucose + 1,2-Diacyl-sn-glycerol ⇌ UDP + Glcbeta1->3acyl2Gro in the cytosol. UDPglucose:1,2-diacylglycerol 3-D-glucosyltransferase (EC 2.4.1.157), no gene assigned.
- UDP-glucose + Glcbeta1->3acyl2Gro ⇌ UDP + Diglucosyl-diacylglycerol in the cytosol. Diglucosyl diacylglycerol synthase (EC 2.4.1.-), no gene assigned.

Subsystem: Glycerolipid metabolism